EMBL GEMs Bdellovibrio bacteriovorus EC13: Transport, extracellular
Organism: Bdellovibrio bacteriovorus EC13
23 reactions and 11 genes.
The model file names no subsystems; reactions are grouped by the subsystem or pathway that their identifiers have in BiGG, VMH, KEGG or MetaCyc, so a group may be only a fragment of its pathway.

reaction | equation | compartment | EC | gene rule | PMID
Acetaldehyde reversible transport | Acetaldehyde [extracellular space] ⇌ Acetaldehyde [cytosol] | several | - | none (spontaneous) | -
N-acetylneuraminate proton symport | N-Acetylneuraminate [extracellular space] + H+ [extracellular space] → N-Acetylneuraminate [cytosol] + H+ [cytosol] | several | - | WP_063205708.1 | -
2 oxoglutarate reversible transport via symport | 2-Oxoglutarate [extracellular space] + H+ [extracellular space] ⇌ 2-Oxoglutarate [cytosol] + H+ [cytosol] | several | - | WP_063204729.1 or WP_063205708.1 or WP_063208514.1 | -
L arganine reversible transport via proton symport | L-Arginine [extracellular space] + H+ [extracellular space] → L-Arginine [cytosol] + H+ [cytosol] | several | - | WP_063206479.1 | -
ARGtiDF | L-Arginine [extracellular space] ⇌ L-Arginine [cytosol] | several | - | WP_063206479.1 | -
CO2 transporter via diffusion | CO2 [extracellular space] ⇌ CO2 [cytosol] | several | - | none (spontaneous) | -
M-diaminopimelic acid ABC transport | ATP [cytosol] + H2O [cytosol] + Meso-2,6-Diaminoheptanedioate [extracellular space] → Meso-2,6-Diaminoheptanedioate [cytosol] + ADP [cytosol] + H+ [cytosol] + Phosphate [cytosol] | several | - | - | -
Glyceraldehyde facilitated diffusion | D-Glyceraldehyde [extracellular space] ⇌ D-Glyceraldehyde [cytosol] | several | - | - | -
Glutathione transport | Reduced glutathione [extracellular space] → Reduced glutathione [cytosol] | several | - | - | -
H2O transport via diffusion | H2O [extracellular space] ⇌ H2O [cytosol] | several | - | none (spontaneous) | -
H2St | Hydrogen sulfide [extracellular space] ⇌ Hydrogen sulfide [cytosol] | several | - | none (spontaneous) | -
Potassium reversible transport  via proton symport | H+ [extracellular space] + Potassium [extracellular space] → H+ [cytosol] + Potassium [cytosol] | several | - | WP_063206698.1 | -
L lactate reversible transport via proton symport | H+ [extracellular space] + L-Lactate [extracellular space] ⇌ H+ [cytosol] + L-Lactate [cytosol] | several | - | - | -
LYStiDF | L-Lysine [extracellular space] ⇌ L-Lysine [cytosol] | several | - | WP_063206479.1 | -
Sodium proton antiporter  HNA is 11 | Sodium [cytosol] + H+ [extracellular space] → H+ [cytosol] + Sodium [extracellular space] | several | - | WP_063207105.1 or WP_063209098.1 or WP_063209776.1 or WP_063209779.1 or WP_063209781.1 | -
Ammonia reversible transport | Ammonium [extracellular space] ⇌ Ammonium [cytosol] | several | - | none (spontaneous) | -
NO transport (diffusion) | Nitric oxide [extracellular space] ⇌ Nitric oxide [cytosol] | several | - | - | -
O2 transport  diffusion | O2 [extracellular space] ⇌ O2 [cytosol] | several | - | none (spontaneous) | -
Ornithine transport via diffusion | Ornithine [extracellular space] ⇌ Ornithine [cytosol] | several | - | WP_063206479.1 | -
Spermidine transport out via proton antiport | Spermidine [cytosol] + H+ [extracellular space] → H+ [cytosol] + Spermidine [extracellular space] | several | - | WP_063206372.1 | -
Succinate transport via proton symport | H+ [extracellular space] + Succinate [extracellular space] ⇌ H+ [cytosol] + Succinate [cytosol] | several | - | WP_063204729.1 | -
Thiamine transport in via proton symport | H+ [extracellular space] + Thiamin [extracellular space] → H+ [cytosol] + Thiamin [cytosol] | several | - | - | -
Urea transport via facilitate diffusion | Urea [extracellular space] ⇌ Urea [cytosol] | several | - | - | -

Genes: WP_063205708.1, WP_063204729.1, WP_063208514.1, WP_063206479.1, WP_063206698.1, WP_063207105.1, WP_063209098.1, WP_063209776.1, WP_063209779.1, WP_063209781.1, WP_063206372.1